AGORA2 Salmonella enterica subsp enterica serovar Choleraesuis str A50: Drug metabolism
Organism: Salmonella enterica subsp enterica serovar Choleraesuis str A50
11 reactions and 2 genes.

1. 5-aminosalicylic acid acetylation (AC5ASAc)
   5-Aminosalicylic Acid (Mesalamine) + Acetyl-CoA → N-Acetyl-5-Aminosalicylic Acid + Coenzyme A  (cytosol)
   Genes: 904139.4.4108_48.peg

2. Chloramphenicol Microbiota nitroreduction, periplasmatic (CAP_NRepp)
   Chloramphenicol [periplasm] + proton [cytosol] + Nicotinamide adenine dinucleotide phosphate - reduced [cytosol] ⇌ Water [cytosol] + Nicotinamide adenine dinucleotide phosphate [cytosol] + Nitrosochloramphenicol [periplasm]

3. Cytochrome Cbb3 oxidase (Ubiquinol), periplasmatic (CCOuqpp)
   4 proton [cytosol] + 0.5 O2 [cytosol] + Ubiquinol-8 [cytosol] → Water [cytosol] + 4 proton [periplasm] + Ubiquinone-8 [cytosol]

4. Clonazepam Microbiota nitroreduction, periplasmatic (CZP_NRepp)
   Clonazepam [periplasm] + 3 proton [cytosol] + 3 Nicotinamide adenine dinucleotide phosphate - reduced [cytosol] ⇌ 7-Aminoclonazepam [periplasm] + 2 Water [cytosol] + 3 Nicotinamide adenine dinucleotide phosphate [cytosol]

5. Cytosine Deaminase (5-Fluorocytosine) (FCSND)
   5-Fluorocytosine + Water + proton → 5-Fluorouracil + Ammonium  (cytosol)
   Genes: 904139.4.2071.peg

6. H+/K+ Gastric/Non-Gastric P-ATPase And ABC ATPase, periplasmatic (HKtpp), EC 3.6.3.10, 3.6.3.12
   ATP [cytosol] + Water [cytosol] + potassium [periplasm] → ADP [cytosol] + proton [periplasm] + potassium [cytosol] + hydrogenphosphate [cytosol]

7. 5-aminosalicylic acid acetylation (ISNZDAc)
   Acetyl-CoA + Isoniazid ⇌ N-Acetylisoniazid + Coenzyme A  (cytosol)
   Genes: 904139.4.4108_48.peg

8. Nitrazepam Microbiota nitroreduction, periplasmatic (NZP_NRepp)
   3 proton [periplasm] + 3 Nicotinamide adenine dinucleotide phosphate - reduced [cytosol] + Nitrazepam, Benzalin, Neozepam [periplasm] ⇌ 7-Amino Nitrozepam [periplasm] + 2 Water [periplasm] + 3 Nicotinamide adenine dinucleotide phosphate [cytosol]

9. Selenate reductase (2-demethylmenaquinone), periplasmatic (SELRdmqpp)
   2-Demethylmenaquinol 8 [cytosol] + selenate [periplasm] → 2-Demethylmenaquinone 8 [cytosol] + Water [periplasm] + selenite [periplasm]

10. Selenate reductase (Menaquinol), periplasmatic (SELRmqpp)
   Menaquinol 8 [cytosol] + selenate [periplasm] → Water [periplasm] + Menaquinone 8 [cytosol] + selenite [periplasm]

11. NAD(P) transhydrogenase, periplasmatic (THD2pp), EC 1.6.1.1
   2 proton [periplasm] + Nicotinamide adenine dinucleotide - reduced [cytosol] + Nicotinamide adenine dinucleotide phosphate [cytosol] → 2 proton [cytosol] + Nicotinamide adenine dinucleotide [cytosol] + Nicotinamide adenine dinucleotide phosphate - reduced [cytosol]

Genes: 904139.4.4108_48.peg, 904139.4.2071.peg